One subsystem of SRR9274896.asm1 (Gibbons-Lab/2021_microbiome_course_data), a genome-scale metabolic model of an organism or community that the file does not name: 6 reactions and 7 genes.
The model file names no subsystems; reactions are grouped by the subsystem or pathway that their identifiers have in BiGG, VMH, KEGG or MetaCyc, so a group may be only a fragment of its pathway.

- Cellobiose + H2O <-> 2 D-Glucose in the cytosol. Beta-glucosidase (EC 3.2.1.21, 3.2.1.74), encoded by k141_1091_5 or k141_1329_12.
- H2O + Maltose 6'-phosphate <-> D-Glucose 6-phosphate + D-Glucose in the cytosol. Maltose 6  phosphate glucosidase (EC 3.2.1.122), no gene assigned.
- H2O + Alpha,alpha'-Trehalose 6-phosphate <-> D-Fructose + D-Glucose 6-phosphate in the cytosol. Beta-fructofuranosidase, no gene assigned.
- ATP + Cellobiose + H2O -> ADP + D-Glucose 6-phosphate + D-Glucose + H+ in the cytosol. Beta-glucoside kinase, encoded by k141_1520_2.
- H2O + Maltose -> 2 D-Glucose in the cytosol. Alpha glucosidase (EC 3.2.1.20), encoded by k141_1195_13 or k141_1519_12 or k141_1519_6.
- Beta D Glucose 1 phosphate -> D-Glucose 6-phosphate in the cytosol. PGMT_2, encoded by k141_1670_2.

Genes: k141_1091_5, k141_1329_12, k141_1520_2, k141_1195_13, k141_1519_12, k141_1519_6, k141_1670_2

Subsystem: Starch and sucrose metabolism